Nitrotoluene degradation - Dokdonia sp. MED134
KEGG pathway dok00633
Organism: Dokdonia sp. MED134 (Prokaryotes > Bacteria > Bacteroidota > Dokdonia)
Genes are placed on KEGG's reference pathway by orthology. The organism may not use every step.
Class: Metabolism > Xenobiotics biodegradation and metabolism

Reactions
* Trinitrotoluene => 4-Hydroxylamino-2,6-dinitrotoluene. Trinitrotoluene + 2 NADPH + 2 H+ <=> 4-Hydroxylamino-2,6-dinitrotoluene + 2 NADP+ + H2O (R08014, EC 1.-.-.-). Catalysed by N-ethylmaleimide reductase: MED134_05549.
* Trinitrotoluene => 4-Hydroxylamino-2,6-dinitrotoluene. Trinitrotoluene + 2 NADH + 2 H+ <=> 4-Hydroxylamino-2,6-dinitrotoluene + 2 NAD+ + H2O (R08017, EC 1.-.-.-). Catalysed by N-ethylmaleimide reductase: MED134_05549.
* Trinitrotoluene => 2-Hydroxylamino-4,6-dinitrotoluene. Trinitrotoluene + 2 NADH + 2 H+ <=> 2-Hydroxylamino-4,6-dinitrotoluene + 2 NAD+ + H2O (R08042, EC 1.-.-.-). Catalysed by N-ethylmaleimide reductase: MED134_05549.
